AGORA2 Clostridium botulinum B1 str Okra: Nucleotide interconversion
Organism: Clostridium botulinum B1 str Okra
59 reactions and 59 genes.

reaction | equation | compartment | EC | gene rule | PMID
ADK1: Adenylate Kinase | AMP + ATP <-> 2 ADP | cytosol | 2.7.4.3 | 498213.7.3577_17.peg | -
ADK10: adenylate kinase (dTTP) | AMP + dTTP <-> ADP + dTDP | cytosol | - | 498213.7.3577_17.peg | -
ADK3: Adentylate Kinase (GTP) | AMP + GTP <-> ADP + GDP | cytosol | 2.7.4.10, 2.7.4.4 | 498213.7.3577_17.peg | -
ADNCYC: Adenylate Cyclase | ATP -> 3,5-cyclic AMP(1-) + Diphosphate | cytosol | 4.6.1.1 | (WP_003357023.1 or CLD_RS01160) or (WP_003357023.1 or CLD_RS01160) | -
ADPRDP: ADPribose Diphosphatase | ADPribose + H2O -> AMP + 2 H+ + alpha-D-Ribose 5-phosphate | cytosol | 3.6.1.13 | CLD_RS09225 or WP_004451809.1 or CLD_RS02730 or CLD_RS02685 | -
ADSS: Adenylosuccinate Synthase | L-aspartate + GTP + IMP -> N6-(1,2-Dicarboxyethyl)-AMP + GDP + 2 H+ + phosphate | cytosol | 6.3.4.4 | 498213.7.3730.peg | -
BPNT: 3, 5-Bisphosphate Nucleotidase | H2O + adenosine 3,5-bismonophosphate(4-) -> AMP + phosphate | cytosol | 3.1.3.7, 3.1.3.97 | - | -
CTPS1: CTP Synthase (NH3) | ATP + Ammonium + UTP -> ADP + CTP + 2 H+ + phosphate | cytosol | 6.3.4.2 | CLD_RS00835 or (WP_012340092.1 or CLD_RS13505) | -
ADK5: adenylate kinase (CTP) | AMP + CTP <-> ADP + CDP | cytosol | - | 498213.7.3577_17.peg | -
CYTK1: Cytidylate Kinase (CMP) | ATP + CMP <-> ADP + CDP | cytosol | 2.7.4.14, 2.7.4.25 | CLD_RS08920 or WP_015957596.1 | -
RNDR3: Ribonucleoside-Diphosphate Reductase (CDP) | CDP + Reduced thioredoxin -> dCDP + H2O + Oxidized thioredoxin | cytosol | 1.17.4.1 | CLD_RS14160 or CLD_RS14165 | -
ADK8: adenylate kinase (dCTP) | AMP + dCTP <-> ADP + dCDP | cytosol | - | 498213.7.3577_17.peg | -
CYTK2: Cytidylate Kinase (dCMP) | ATP + dCMP <-> ADP + dCDP | cytosol | 2.7.4.13, 2.7.4.14, 2.7.4.25 | WP_015957596.1 or CLD_RS08920 | -
RNTR3: ribonucleoside-triphosphate reductase (CTP) | CTP + Reduced thioredoxin -> dCTP + H2O + Oxidized thioredoxin | cytosol | 1.17.4.2 | CLD_RS00635 | -
CYTDK1: ATPcytidine 5-Phosphotransferase | ATP + Cytidine -> ADP + CMP + H+ | cytosol | 2.7.1.213, 2.7.1.48 | CLD_RS12920 or (CLD_RS01185 or WP_015957949.1) | -
CYTDK2: cytidine kinase (GTP) | Cytidine + GTP -> CMP + GDP + H+ | cytosol | 2.7.1.213, 2.7.1.48 | CLD_RS12920 or (WP_015957949.1 or CLD_RS01185) | -
CYTDK3: ITPcytidine 5-phosphotransferase | Cytidine + ITP(3-) -> CMP + H+ + IDP(3-) | cytosol | 2.7.4.14 | CLD_RS08920 or WP_015957596.1 | -
CYTDK4: UTPcytidine 5-phosphotransferase | Cytidine + UTP -> CMP + H+ + UDP | cytosol | 2.7.1.48 | CLD_RS12920 or (WP_015957949.1 or CLD_RS01185) | -
DGK1: Deoxyguanylate Kinase (dGMP:ATP) | ATP + dGMP <-> ADP + dGDP | cytosol | 2.7.4.12, 2.7.4.13, 2.7.4.8 | (WP_003388624.1 or CLD_RS18940 or CLD_RS12370 or WP_003401836.1) or (WP_003401836.1 or CLD_RS18940 or CLD_RS12370 or WP_003388624.1) | -
ADK9: adenylate kinase (dGTP) | AMP + dGTP <-> ADP + dGDP | cytosol | - | 498213.7.3577_17.peg | -
DURIK1: Deoxyuridine Kinase (ATP:Deoxyuridine) | ATP + Deoxyuridine -> ADP + dUMP + H+ | cytosol | 2.7.1.145, 2.7.1.21 | WP_003405033.1 or CLD_RS00855 | -
TMDS: Thymidylate Synthase | dUMP + 5,10-Methylenetetrahydrofolate -> 7,8-Dihydrofolate + dTMP | cytosol | 2.1.1.45 | WP_015957579.1 or CLD_RS04140 | -
DTMPK: DTMP Kinase | ATP + dTMP -> ADP + dTDP | cytosol | 2.7.4.12, 2.7.4.13, 2.7.4.9 | WP_003404850.1 or CLD_RS00440 | -
URIDK3: ATP:dUMP Phosphotransferase | ATP + dUMP <-> ADP + dUDP | cytosol | 3.2.1.18 | WP_003401836.1 or CLD_RS18940 or CLD_RS12370 or WP_003388624.1 | -
ADK11: adenylate kinase (dUTP) | AMP + dUTP <-> ADP + dUDP | cytosol | - | 498213.7.3577_17.peg | -
DURIPP: Deoxyuridine Phosphorylase | Deoxyuridine + phosphate <-> 2-Deoxy-D-ribose 1-phosphate + uracil | cytosol | 2.4.2.1, 2.4.2.2, 2.4.2.3, 2.4.2.4 | CLD_RS09205 or (CLD_RS09200 or WP_015957448.1) or WP_003402837.1 | -
IMPD: IMP Dehydrogenase | H2O + IMP + NAD+ -> H+ + NADH + Xanthosine 5-phosphate | cytosol | 1.1.1.205 | 498213.7.3399_19.peg | -
GMPS2: GMP Synthase | ATP + L-glutamine + H2O + Xanthosine 5-phosphate -> AMP + L-glutamate + GMP + 2 H+ + Diphosphate | cytosol | 6.3.5.2 | 498213.7.3400_17.peg or 498213.7.360_17.peg | -
GK1: Guanylate Kinase (GMP:ATP) | ATP + GMP <-> ADP + GDP | cytosol | 2.7.4.8 | (WP_003388624.1 or CLD_RS12370 or CLD_RS18940 or WP_003401836.1) or (WP_003388624.1 or CLD_RS18940 or CLD_RS12370 or WP_003401836.1) | -
GK2: guanylate kinase (GMPdATP) | dATP + GMP <-> dADP + GDP | cytosol | 2.7.4.8 | CLD_RS12370 or CLD_RS18940 or WP_003388624.1 or WP_003401836.1 | -
ADK7: adenylate kinase (dATP) | AMP + dATP <-> ADP + dADP | cytosol | - | 498213.7.3577_17.peg | -
r0345: ATP:AMP Phosphotransferase Ec:2.7.4.11 | ATP + dAMP(2-) <-> ADP + dADP | cytosol | 2.7.4.11 | CLD_RS17685 or WP_003401720.1 | -
NTD9: 5-Nucleotidase (GMP) | GMP + H2O -> Guanosine + phosphate | cytosol | 3.1.3.5 | WP_012291514.1 | -
GNNUC: Guanosine ribohydrolase | Guanosine + H2O -> Guanine + D-ribose | cytosol | 3.2.2.1 | CLD_RS13255 | -
r1384: Guanosine Aminohydrolase | Guanosine + H2O + H+ <-> Ammonium + xanthosine | cytosol | 3.5.4.15 | WP_004451731.1 or CLD_RS08180 | -
PUNP7: Purine-Nucleoside Phosphorylase (Xanthosine) | phosphate + xanthosine <-> alpha-D-Ribose 1-phosphate + Xanthine | cytosol | 2.4.2.-, 2.4.2.1 | CLD_RS09205 or WP_003402837.1 | -
PUNP1: Purine-Nucleoside Phosphorylase (Adenosine) | Adenosine + phosphate <-> Adenine + alpha-D-Ribose 1-phosphate | cytosol | 2.4.2.1 | CLD_RS09205 or WP_003402837.1 | -
ADD: adenine deaminase | Adenine + H2O + H+ -> Hypoxanthine + Ammonium | cytosol | 3.5.4.2 | CLD_RS01800 or WP_003399148.1 | -
HXAND: hypoxanthine dehydrogenase | H2O + Hypoxanthine + NAD+ -> H+ + NADH + Xanthine | cytosol | 1.17.1.4 | (CLD_RS01590 or CLD_RS14375 or CLD_RS14630 or CLD_RS06690) or (CLD_RS01595 or CLD_RS06695 or CLD_RS14370) or (CLD_RS14365 or CLD_RS01600 or CLD_RS14630 or CLD_RS06700) | -
XTSNH: Xanthosine hydrolase | H2O + xanthosine -> D-ribose + Xanthine | cytosol | 3.2.2.8 | CLD_RS13255 | -
NTD10: 5-Nucleotidase (XMP) | H2O + Xanthosine 5-phosphate -> phosphate + xanthosine | cytosol | 3.1.3.5 | WP_012291514.1 | -
INSH: Inosine hydrolase | H2O + Inosine -> Hypoxanthine + D-ribose | cytosol | 3.2.2.8 | CLD_RS13255 | -
NPPH: ATP:nucleoside-phosphate phosphotransferase | ATP + Nucleoside phosphate <-> ADP + Nucleoside diphosphate | cytosol | - | CLD_RS12370 or CLD_RS18940 or WP_003388624.1 or WP_003401836.1 | -
NTD6: 5-Nucleotidase (dAMP) | dAMP(2-) + H2O -> 2-deoxyadenosine + phosphate | cytosol | 3.1.3.5, 3.1.3.89 | WP_012291514.1 | -
DADA: Deoxyadenosine Deaminase | 2-deoxyadenosine + H2O + H+ -> Deoxyinosine + Ammonium | cytosol | 3.5.4.4 | WP_015957788.1 or CLD_RS05220 | -
NTD7: 5-Nucleotidase (AMP) | AMP + H2O -> Adenosine + phosphate | cytosol | 3.1.3.5 | WP_012291514.1 | -
ADNK1: Adenosine Kinase | Adenosine + ATP -> ADP + AMP + H+ | cytosol | 2.7.1.20, 2.7.1.74 | WP_003403504.1 or CLD_RS15270 | -
NTD8: 5-Nucleotidase (dGMP) | dGMP + H2O -> Deoxyguanosine + phosphate | cytosol | 3.1.3.5, 3.1.3.89 | WP_012291514.1 | -
RNDR1: Ribonucleoside-Diphosphate Reductase (ADP) | ADP + Reduced thioredoxin -> dADP + H2O + Oxidized thioredoxin | cytosol | 1.17.4.1 | CLD_RS14160 or CLD_RS14165 | -
RNDR2: Ribonucleoside-Diphosphate Reductase (GDP) | GDP + Reduced thioredoxin -> dGDP + H2O + Oxidized thioredoxin | cytosol | 1.17.4.1 | CLD_RS14160 or CLD_RS14165 | -
RNDR4: Ribonucleoside-Diphosphate Reductase (UDP) | Reduced thioredoxin + UDP -> dUDP + H2O + Oxidized thioredoxin | cytosol | 1.17.4.1 | CLD_RS14160 or CLD_RS14165 | -
RNTR1: ribonucleoside-triphosphate reductase (ATP) | ATP + Reduced thioredoxin -> dATP + H2O + Oxidized thioredoxin | cytosol | 1.17.4.2 | CLD_RS00635 | -
RNTR2: ribonucleoside-triphosphate reductase (GTP) | GTP + Reduced thioredoxin -> dGTP + H2O + Oxidized thioredoxin | cytosol | 1.17.4.2 | CLD_RS00635 | -
NTPTP1: Nucleoside triphosphate tripolyhydrolase | dGTP + H2O -> Deoxyguanosine + triphosphate(5-) | cytosol | 3.1.5.1 | WP_004451880.1 | -
ADK2: adenylate kinase (Inorganic triphosphate) | AMP + triphosphate(5-) <-> ADP + Diphosphate | cytosol | 2.7.4.3 | CLD_RS17685 or WP_003401720.1 | -
RNTR4: ribonucleoside-triphosphate reductase (UTP) | Reduced thioredoxin + UTP -> dUTP + H2O + Oxidized thioredoxin | cytosol | 1.17.4.2 | CLD_RS00635 | -
TMDK1: Thymidine Kinase (ATP:Thymidine) | ATP + Thymidine -> ADP + dTMP + H+ | cytosol | 2.7.1.145, 2.7.1.21 | CLD_RS00855 or WP_003405033.1 | -
UMPK: UMP Kinase | ATP + UMP <-> ADP + UDP | cytosol | 2.7.4.14, 2.7.4.22, 2.7.4.4 | (WP_003401720.1 or CLD_RS17685) or (WP_003388624.1 or CLD_RS18940 or CLD_RS12370 or WP_003401836.1) | -
UTPATPT: Uridine triphosphate:AMP phosphotransferase | AMP + UTP <-> ADP + UDP | cytosol | 2.7.4.10 | 498213.7.3577_17.peg | -

Genes: CLD_RS01800, WP_003399148.1, 498213.7.3577_17.peg, CLD_RS17685, WP_003401720.1, WP_003357023.1, CLD_RS01160, WP_003403504.1, CLD_RS15270, CLD_RS09225, WP_004451809.1, CLD_RS02730, CLD_RS02685, 498213.7.3730.peg, CLD_RS00835, WP_012340092.1, CLD_RS13505, CLD_RS12920, CLD_RS01185, WP_015957949.1, CLD_RS08920, WP_015957596.1, WP_015957788.1, CLD_RS05220, WP_003388624.1, CLD_RS18940, CLD_RS12370, WP_003401836.1, WP_003404850.1, CLD_RS00440, WP_003405033.1, CLD_RS00855, CLD_RS09205, CLD_RS09200, WP_015957448.1, WP_003402837.1, 498213.7.3400_17.peg, 498213.7.360_17.peg, CLD_RS13255, CLD_RS01590, CLD_RS14375, CLD_RS14630, CLD_RS06690, CLD_RS01595, CLD_RS06695, CLD_RS14370, CLD_RS14365, CLD_RS01600, CLD_RS06700, 498213.7.3399_19.peg, WP_012291514.1, WP_004451880.1, CLD_RS14160, CLD_RS14165, CLD_RS00635, WP_015957579.1, CLD_RS04140, WP_004451731.1, CLD_RS08180